Gut microbiome atlas model msp_0183: Transport
Organism: [Acetobacter] sp. 46 36 & CAG:267 / Alphaproteobacteria bacterium UBA7083 (metagenomic species pangenome msp_0183)
148 reactions.
The model file names no subsystems; reactions are grouped by the subsystem or pathway that their identifiers have in BiGG, VMH, KEGG or MetaCyc, so a group may be only a fragment of its pathway.

reaction | equation | compartment | EC | gene rule | PMID
t_Cl | Cl- [boundary] <-> Cl- [cytosol] | several | - | - | -
t_Sulfate | Sulfate [boundary] <-> Sulfate [cytosol] | several | - | - | -
t_Cu2+ | Cu2+ [boundary] <-> Cu2+ [cytosol] | several | - | - | -
t_Mg | Mg [boundary] <-> Mg [cytosol] | several | - | - | -
t_Ca2+ | Ca2+ [boundary] <-> Ca2+ [cytosol] | several | - | - | -
t_NH3 | NH3 [boundary] <-> NH3 [cytosol] | several | - | - | -
t_H2O | H2O [boundary] <-> H2O [cytosol] | several | - | - | -
t_Biomass | Biomass [boundary] <-> Biomass [cytosol] | several | - | - | -
t_Butyrate | Butyrate [boundary] <-> Butyrate [cytosol] | several | - | - | -
t_D-Lactate | D-Lactate [boundary] <-> D-Lactate [cytosol] | several | - | - | -
t_Ethanol | Ethanol [boundary] <-> Ethanol [cytosol] | several | - | - | -
t_Formate | Formate [boundary] <-> Formate [cytosol] | several | - | - | -
t_H2 | H2 [boundary] <-> H2 [cytosol] | several | - | - | -
t_L-Lactate | L-Lactate [boundary] <-> L-Lactate [cytosol] | several | - | - | -
t_Nitrite | Nitrite [boundary] <-> Nitrite [cytosol] | several | - | - | -
t_Phosphate | Phosphate [boundary] <-> Phosphate [cytosol] | several | - | - | -
t_Propionate | Propionate [boundary] <-> Propionate [cytosol] | several | - | - | -
t_O2 | O2 [boundary] <-> O2 [cytosol] | several | - | - | -
t_D-Glucose | D-Glucose [boundary] <-> D-Glucose [cytosol] | several | - | - | -
t_CO2 | CO2 [boundary] <-> CO2 [cytosol] | several | - | - | -
t_Acetate | Acetate [boundary] <-> Acetate [cytosol] | several | - | - | -
t_Succinate | Succinate [boundary] <-> Succinate [cytosol] | several | - | - | -
t_(S,S)-2,3-Butanediol | (S,S)-2,3-Butanediol [boundary] <-> (S,S)-2,3-Butanediol [cytosol] | several | - | - | -
t_BDOH | BDOH [boundary] <-> BDOH [cytosol] | several | - | - | -
t_H2S | H2S [boundary] <-> H2S [cytosol] | several | - | - | -
t_Fe2 | Fe2+ [boundary] <-> Fe2+ [cytosol] | several | - | - | -
t_fe3 | fe3 [boundary] <-> fe3 [cytosol] | several | - | - | -
t_Acetaldehyde | Acetaldehyde [boundary] <-> Acetaldehyde [cytosol] | several | - | - | -
t_Adenosine | Adenosine [boundary] <-> Adenosine [cytosol] | several | - | - | -
t_AMP | AMP [boundary] <-> AMP [cytosol] | several | - | - | -
t_Amylotriose | Amylotriose [boundary] <-> Amylotriose [cytosol] | several | - | - | -
t_BIOT | BIOT [boundary] <-> BIOT [cytosol] | several | - | - | -
t_Choline | Choline [boundary] <-> Choline [cytosol] | several | - | - | -
t_Cytidine | Cytidine [boundary] <-> Cytidine [cytosol] | several | - | - | -
t_Cytosine | Cytosine [boundary] <-> Cytosine [cytosol] | several | - | - | -
t_DAlanine | D-Alanine [boundary] <-> D-Alanine [cytosol] | several | - | - | -
t_Deoxyadenosine | Deoxyadenosine [boundary] <-> Deoxyadenosine [cytosol] | several | - | - | -
t_Deoxycytidine | Deoxycytidine [boundary] <-> Deoxycytidine [cytosol] | several | - | - | -
t_Deoxyguanosine | Deoxyguanosine [boundary] <-> Deoxyguanosine [cytosol] | several | - | - | -
t_Deoxyinosine | Deoxyinosine [boundary] <-> Deoxyinosine [cytosol] | several | - | - | -
t_Deoxyuridine | Deoxyuridine [boundary] <-> Deoxyuridine [cytosol] | several | - | - | -
t_DRibose | D-Ribose [boundary] <-> D-Ribose [cytosol] | several | - | - | -
t_DSerine | D-Serine [boundary] <-> D-Serine [cytosol] | several | - | - | -
t_Glycerol | Glycerol [boundary] <-> Glycerol [cytosol] | several | - | - | -
t_GSH | GSH [boundary] <-> GSH [cytosol] | several | - | - | -
t_Guanine | Guanine [boundary] <-> Guanine [cytosol] | several | - | - | -
t_H2S2O3 | H2S2O3 [boundary] <-> H2S2O3 [cytosol] | several | - | - | -
t_Heme | Heme [boundary] <-> Heme [cytosol] | several | - | - | -
t_Homocysteine | Homocysteine [boundary] <-> Homocysteine [cytosol] | several | - | - | -
t_HYXN | HYXN [boundary] <-> HYXN [cytosol] | several | - | - | -
t_Inosine | Inosine [boundary] <-> Inosine [cytosol] | several | - | - | -
t_LACT | LACT [boundary] <-> LACT [cytosol] | several | - | - | -
t_LAlanine | L-Alanine [boundary] <-> L-Alanine [cytosol] | several | - | - | -
t_LArabinose | L-Arabinose [boundary] <-> L-Arabinose [cytosol] | several | - | - | -
t_LArginine | L-Arginine [boundary] <-> L-Arginine [cytosol] | several | - | - | -
t_LAsparagine | L-Asparagine [boundary] <-> L-Asparagine [cytosol] | several | - | - | -
t_LAspartate | L-Aspartate [boundary] <-> L-Aspartate [cytosol] | several | - | - | -
t_LCysteine | L-Cysteine [boundary] <-> L-Cysteine [cytosol] | several | - | - | -
t_LGlutamate | L-Glutamate [boundary] <-> L-Glutamate [cytosol] | several | - | - | -
t_LGlutamine | L-Glutamine [boundary] <-> L-Glutamine [cytosol] | several | - | - | -
t_LHistidine | L-Histidine [boundary] <-> L-Histidine [cytosol] | several | - | - | -
t_LInositol | L-Inositol [boundary] <-> L-Inositol [cytosol] | several | - | - | -
t_LIsoleucine | L-Isoleucine [boundary] <-> L-Isoleucine [cytosol] | several | - | - | -
t_LLeucine | L-Leucine [boundary] <-> L-Leucine [cytosol] | several | - | - | -
t_LLysine | L-Lysine [boundary] <-> L-Lysine [cytosol] | several | - | - | -
t_LMethionine | L-Methionine [boundary] <-> L-Methionine [cytosol] | several | - | - | -
t_LPhenylalanine | L-Phenylalanine [boundary] <-> L-Phenylalanine [cytosol] | several | - | - | -
t_LThreonine | L-Threonine [boundary] <-> L-Threonine [cytosol] | several | - | - | -
t_LTryptophan | L-Tryptophan [boundary] <-> L-Tryptophan [cytosol] | several | - | - | -
t_LTyrosine | L-Tyrosine [boundary] <-> L-Tyrosine [cytosol] | several | - | - | -
t_LValine | L-Valine [boundary] <-> L-Valine [cytosol] | several | - | - | -
t_Maltose | Maltose [boundary] <-> Maltose [cytosol] | several | - | - | -
t_Niacin | Niacin [boundary] <-> Niacin [cytosol] | several | - | - | -
t_Ornithine | Ornithine [boundary] <-> Ornithine [cytosol] | several | - | - | -
t_PPi | PPi [boundary] <-> PPi [cytosol] | several | - | - | -
t_XAN | XAN [boundary] <-> XAN [cytosol] | several | - | - | -
t_(R)3Hydroxybutanoate | (R)-3-Hydroxybutanoate [boundary] <-> (R)-3-Hydroxybutanoate [cytosol] | several | - | - | -
t_5Deoxyadenosine | 5'-Deoxyadenosine [boundary] <-> 5'-Deoxyadenosine [cytosol] | several | - | - | -
t_Acetoacetate | Acetoacetate [boundary] <-> Acetoacetate [cytosol] | several | - | - | -
t_BET | BET [boundary] <-> BET [cytosol] | several | - | - | -
t_Calomide | Calomide [boundary] <-> Calomide [cytosol] | several | - | - | -
t_Cbl | Cbl [boundary] <-> Cbl [cytosol] | several | - | - | -
t_Citrate | Citrate [boundary] <-> Citrate [cytosol] | several | - | - | -
t_CysGly | Cys-Gly [boundary] <-> Cys-Gly [cytosol] | several | - | - | -
t_Glycine | Glycine [boundary] <-> Glycine [cytosol] | several | - | - | -
t_LProline | L-Proline [boundary] <-> L-Proline [cytosol] | several | - | - | -
t_Maltohexaose | Maltohexaose [boundary] <-> Maltohexaose [cytosol] | several | - | - | -
t_Methanol | Methanol [boundary] <-> Methanol [cytosol] | several | - | - | -
t_NAcetylDglucosamine | N-Acetyl-D-glucosamine [boundary] <-> N-Acetyl-D-glucosamine [cytosol] | several | - | - | -
t_Putrescine | Putrescine [boundary] <-> Putrescine [cytosol] | several | - | - | -
t_Pyridoxal | Pyridoxal [boundary] <-> Pyridoxal [cytosol] | several | - | - | -
t_Riboflavin | Riboflavin [boundary] <-> Riboflavin [cytosol] | several | - | - | -
t_Sorbitol | Sorbitol [boundary] <-> Sorbitol [cytosol] | several | - | - | -
t_Spermidine | Spermidine [boundary] <-> Spermidine [cytosol] | several | - | - | -
t_Sucrose | Sucrose [boundary] <-> Sucrose [cytosol] | several | - | - | -
t_Thiamin | Thiamin [boundary] <-> Thiamin [cytosol] | several | - | - | -
t_Thymidine | Thymidine [boundary] <-> Thymidine [cytosol] | several | - | - | -
t_Thyminose | Thyminose [boundary] <-> Thyminose [cytosol] | several | - | - | -
t_Uracil | Uracil [boundary] <-> Uracil [cytosol] | several | - | - | -
t_Uridine | Uridine [boundary] <-> Uridine [cytosol] | several | - | - | -
t_Mn2+ | Mn2+ [boundary] <-> Mn2+ [cytosol] | several | - | - | -
t_Fumarate | Fumarate [boundary] <-> Fumarate [cytosol] | several | - | - | -
t_Oxidized glutathione | Oxidized glutathione [boundary] <-> Oxidized glutathione [cytosol] | several | - | - | -
t_Adenine | Adenine [boundary] <-> Adenine [cytosol] | several | - | - | -
t_Nicotinamide | Nicotinamide [boundary] <-> Nicotinamide [cytosol] | several | - | - | -
t_Co2+ | Co2+ [boundary] <-> Co2+ [cytosol] | several | - | - | -
t_D-Glutamate | D-Glutamate [boundary] <-> D-Glutamate [cytosol] | several | - | - | -
t_Chorismate | Chorismate [boundary] <-> Chorismate [cytosol] | several | - | - | -
t_Folate | Folate [boundary] <-> Folate [cytosol] | several | - | - | -
t_N-Acetyl-D-mannosamine | N-Acetyl-D-mannosamine [boundary] <-> N-Acetyl-D-mannosamine [cytosol] | several | - | - | -
t_Siroheme | Siroheme [boundary] <-> Siroheme [cytosol] | several | - | - | -
t_Menaquinone 7 | Menaquinone 7 [boundary] <-> Menaquinone 7 [cytosol] | several | - | - | -
NADH dehydrogenase (menaquinone-7 & 4 protons) | NADH [cytosol] + 5 H+ [cytosol] + Menaquinone 7 [cytosol] -> NAD [cytosol] + mql7 [cytosol] + 4 H+ [extracellularC] | several | 1.6.5.3 | - | -
NADH dehydrogenase (Menaquinone 7 & 2 protons) | NADH [cytosol] + 3 H+ [cytosol] + Menaquinone 7 [cytosol] -> NAD [cytosol] + mql7 [cytosol] + 2 H+ [extracellularC] | several | - | - | -
t_2-Demethylmenaquinone 8 | 2-Demethylmenaquinone 8 [boundary] <-> 2-Demethylmenaquinone 8 [cytosol] | several | - | - | -
NADH dehydrogenase (demethylmenaquinone-8 & 3 protons) (periplasm) | NADH [cytosol] + 2-Demethylmenaquinone 8 [cytosol] + H+ [extracellularC] -> NAD [cytosol] + 2-Demethylmenaquinol 8 [cytosol] | several | 1.6.5.3 | - | -
NADH dehydrogenase (demethylmenaquinone-8 & 2.8 protons) | NADH [cytosol] + 3.8 H+ [cytosol] + 2-Demethylmenaquinone 8 [cytosol] -> NAD [cytosol] + 2-Demethylmenaquinol 8 [cytosol] + 2.8 H+ [extracellularC] | several | 1.6.5.3 | - | -
t_Menaquinone 8 | Menaquinone 8 [boundary] <-> Menaquinone 8 [cytosol] | several | - | - | -
NADH dehydrogenase (menaquinone-8 & 3 protons) (periplasm) | NADH [cytosol] + 4 H+ [cytosol] + Menaquinone 8 [cytosol] -> NAD [cytosol] + Menaquinol 8 [cytosol] + 3 H+ [extracellularC] | several | 1.6.5.3 | - | -
NADH dehydrogenase (menaquinone-8 & 2 protons) | NADH [cytosol] + 3 H+ [cytosol] + Menaquinone 8 [cytosol] -> NAD [cytosol] + Menaquinol 8 [cytosol] + 2 H+ [extracellularC] | several | 1.6.5.3 | - | -
t_Ubiquinone-8 | Ubiquinone-8 [boundary] <-> Ubiquinone-8 [cytosol] | several | - | - | -
t_2-Oxobutyrate | 2-Oxobutyrate [boundary] <-> 2-Oxobutyrate [cytosol] | several | - | - | -
t_3MOP | 3MOP [boundary] <-> 3MOP [cytosol] | several | - | - | -
t_Glycerol-3-phosphate | Glycerol-3-phosphate [boundary] <-> Glycerol-3-phosphate [cytosol] | several | - | - | -
t_H+ | H+ [boundary] <-> H+ [cytosol] | several | - | - | -
t_Nicotinamide ribonucleotide | Nicotinamide ribonucleotide [boundary] <-> Nicotinamide ribonucleotide [cytosol] | several | - | - | -
t_PAN | PAN [boundary] <-> PAN [cytosol] | several | - | - | -
t_Pyridoxal phosphate | Pyridoxal phosphate [boundary] <-> Pyridoxal phosphate [cytosol] | several | - | - | -
t_Zn2+ | Zn2+ [boundary] <-> Zn2+ [cytosol] | several | - | - | -
t_meso-2,6-Diaminopimelate | meso-2,6-Diaminopimelate [boundary] <-> meso-2,6-Diaminopimelate [cytosol] | several | - | - | -
t_L-Serine | L-Serine [boundary] <-> L-Serine [cytosol] | several | - | - | -
t_D-Fructose | D-Fructose [boundary] <-> D-Fructose [cytosol] | several | - | - | -
t_D-Mannose | D-Mannose [boundary] <-> D-Mannose [cytosol] | several | - | - | -
t_beta D-Galactose | beta D-Galactose [boundary] <-> beta D-Galactose [cytosol] | several | - | - | -
t_Arabinan | Arabinan [boundary] <-> Arabinan [cytosol] | several | - | - | -
t_Starch | Starch [boundary] <-> Starch [cytosol] | several | - | - | -
t_octanoate | octanoate [boundary] <-> octanoate [cytosol] | several | - | - | -
t_Melibiose | Melibiose [boundary] <-> Melibiose [cytosol] | several | - | - | -
t_Amylose | Amylose [boundary] <-> Amylose [cytosol] | several | - | - | -
t_Raffinose_Melitose | Melitose [boundary] <-> Melitose [cytosol] | several | - | - | -
t_Isovaleric_acid | Isovaleric acid [boundary] <-> Isovaleric acid [cytosol] | several | - | - | -
t_H2O2 | H2O2 [boundary] <-> H2O2 [cytosol] | several | - | - | -
NADH dehydrogenase (ubiquinone-8 & 3 protons) (periplasm) | NADH [cytosol] + 4 H+ [cytosol] + Ubiquinone-8 [cytosol] -> NAD [cytosol] + Ubiquinol-8 [cytosol] + 3 H+ [extracellularC] | several | 1.6.5.3 | - | -
NADH:ubiquinone oxidoreductase | QH2 [cytosol] -> Q [cytosol] + 2 H+ [extracellularC] | several | 1.6.5.3, 1.6.99.3 | - | -
NADH dehydrogenase (ubiquinone-8 & 4 protons) | NADH [cytosol] + 5 H+ [cytosol] + Ubiquinone-8 [cytosol] -> NAD [cytosol] + Ubiquinol-8 [cytosol] + 4 H+ [extracellularC] | several | 1.6.5.3 | - | -
NADH dehydrogenase (methylmenaquinone-7 & 4 protons) | NADH [cytosol] + 5 H+ [cytosol] + methylmenaquinone 7 [cytosol] -> NAD [cytosol] + methymenaquinol 7 [cytosol] + 4 H+ [extracellularC] | several | 1.6.5.3 | - | -
NADH dehydrogenase (ubiquinone-8 & 3.5 protons) | NADH [cytosol] + 4.5 H+ [cytosol] + Ubiquinone-8 [cytosol] -> NAD [cytosol] + Ubiquinol-8 [cytosol] + 3.5 H+ [extracellularC] | several | 1.6.5.3 | - | -
t_Sulfite | Sulfite [boundary] <-> Sulfite [cytosol] | several | - | - | -